Generated by homology with MetaCyc database (JunGeng/Microbiota-D3): mixed acid fermentation
Organism: Ruminococcus sp. 5
7 reactions and 10 genes.

1. citrate synthase (CITSYN-RXN), EC 2.3.3.16, 2.3.3.1
   acetyl-CoA + oxaloacetate + H2O => citrate + CoA + H+  (system)
   Genes: WP_008703524.1 or WP_020993894.1

2. acetate kinase (ACETATEKIN-RXN), EC 2.7.2.1
   acetate + ATP <=> acetyl phosphate + ADP  (system)
   Genes: WP_008704712.1

3. phosphate acetyltransferase;phosphotransacetylase (PHOSACETYLTRANS-RXN), EC 2.3.1.8
   acetyl-CoA + phosphate <=> acetyl phosphate + CoA  (system)
   Genes: WP_008703305.1 or WP_008705578.1 or WP_019161337.1

4. isocitrate dehydrogenase;NADP-dependent isocitrate dehydrogenase;NADP+-dependent isocitrate dehydrogenase (ISOCITDEH-RXN), EC 1.1.1.42
   NADP+ + D-threo-isocitrate <=> 2-oxoglutarate + CO2 + NADPH  (system)
   Genes: WP_008703938.1

5. pyruvate formate-lyase;pyruvate formate lyase (PYRUVFORMLY-RXN), EC 2.3.1.54
   acetyl-CoA + formate <=> CoA + pyruvate  (system)
   Genes: WP_020993932.1

6. D-lactate dehydrogenase (DLACTDEHYDROGNAD-RXN), EC 1.1.1.28
   NADH + H+ + pyruvate => (R)-lactate + NAD+  (system)
   Genes: WP_008704545.1

7. pyruvate kinase (PEPDEPHOS-RXN), EC 2.7.1.40
   ADP + phosphoenolpyruvate + H+ => ATP + pyruvate  (system)
   Genes: WP_008706820.1

Genes: WP_008704545.1, WP_008703524.1, WP_020993894.1, WP_008704712.1, WP_008703938.1, WP_020993932.1, WP_008703305.1, WP_008705578.1, WP_019161337.1, WP_008706820.1